ubiquinol-8 biosynthesis (prokaryotic) in an organism or community that the file does not name
Subsystem of YL27 (AGStecher/OMM12-Resource), a genome-scale metabolic model of an organism or community that the file does not name. It holds 4 reactions and 1 gene.

- S-Adenosyl-L-methionine + 2-Hexaprenyl-6-methoxy-1,4-benzoquinone → H+ + S-Adenosyl-homocysteine + 2-Hexaprenyl-3-methyl-6-methoxy-1,4-benzoquinone in the cytosol. rxn03391 (EC 2.1.1.201), encoded by QQR09961_1.
- S-Adenosyl-L-methionine + 2-Octaprenyl-6-methoxy-1,4-benzoquinone → H+ + S-Adenosyl-homocysteine + 2-Octaprenyl-3-methyl-6-methoxy-1,4-benzoquinone in the cytosol. rxn03397_c0 (EC 2.1.1.201), encoded by QQR09961_1.
- S-Adenosyl-L-methionine + 2-Octaprenyl-6-methoxy-1,4-benzoquinol → H+ + S-Adenosyl-homocysteine + 2-Octaprenyl3-methyl-6-methoxy- 1,4-benzoquinol in the cytosol. 2-Octaprenyl-6-methoxy-benzoquinol methylase (EC 2.1.1.201), encoded by QQR09961_1.
- S-Adenosyl-L-methionine + 2-Polyprenyl-6-methoxy-1,4-benzoquinone → H+ + S-Adenosyl-homocysteine + 2-Polyprenyl-3-methyl-6-methoxy-1,4-benzoquinone in the cytosol. R08774 (EC 2.1.1.201), encoded by QQR09961_1.